One subsystem of AGORA2 Enterococcus faecium E1039, a genome-scale metabolic model of Enterococcus faecium E1039, version 2.01: 21 reactions and 34 genes.

1. ATP:erythritol 4-phosphotransferase
   ATP + Erythritol <-> ADP + D-Erythritol 4-phosphate  (cytosol)
   Genes: WP_002294668.1 or EFME1039_RS14540

2. Fucokinase, EC 2.7.1.52
   ATP + L-fucose -> ADP + L-Fucose 1-phosphate + proton  (cytosol)
   Genes: WP_002318951.1 or WP_002297537.1 or EFME1039_RS09250 or EFME1039_RS14995

3. mannitol-1-phosphate 5-dehydrogenase, EC 1.1.1.17
   D-Mannitol 1-phosphate + Nicotinamide adenine dinucleotide <-> D-Fructose 6-phosphate + proton + Nicotinamide adenine dinucleotide - reduced  (cytosol)
   Genes: (WP_002318658.1 or EFME1039_RS06910) or (EFME1039_RS06910 or WP_002318658.1)

4. ADP:D-fructose-6-phosphate 1-phosphotransferase
   ADP + D-Fructose 6-phosphate <-> AMP + D-Fructose 1,6-bisphosphate + proton  (cytosol)
   Genes: WP_002318532.1 or EFME1039_RS05640

5. ITP:D-fructose-6-phosphate 1-phosphotransferase
   D-Fructose 6-phosphate + ITP(3-) <-> D-Fructose 1,6-bisphosphate + proton + IDP(3-)  (cytosol)
   Genes: EFME1039_RS14785 or EFME1039_RS07365 or EFME1039_RS14105 or E6A31_RS02690

6. D-Fructose-6-phosphate D-erythrose-4-phosphate-lyase, EC 4.1.2.22
   D-Fructose 6-phosphate + hydrogenphosphate -> Acetyl phosphate + D-Erythrose 4-phosphate + Water  (cytosol)
   Genes: EFME1039_RS12875

7. Mannose-6-Phosphate Isomerase, EC 5.3.1.8
   D-Mannose 6-phosphate <-> D-Fructose 6-phosphate  (cytosol)
   Genes: EFME1039_RS06870 or EFME1039_RS05055 or WP_002287262.1

8. sorbitol-6-phosphate dehydrogenase, EC 1.1.1.140
   Nicotinamide adenine dinucleotide + D-Sorbitol 6-phosphate <-> D-Fructose 6-phosphate + proton + Nicotinamide adenine dinucleotide - reduced  (cytosol)
   Genes: (EFME1039_RS12305 or WP_002319292.1) or (WP_002319292.1 or EFME1039_RS12305)

9. UTP:D-Fructose-6-Phosphate 1-Phosphotransferase
   D-Fructose 6-phosphate + UTP -> D-Fructose 1,6-bisphosphate + proton + UDP  (cytosol)
   Genes: EFME1039_RS14785 or EFME1039_RS07365 or EFME1039_RS14105 or E6A31_RS02690

10. Alpha-galactosidase (EC 3.2.1.22)
   Water + mannotriose (beta-1,4) <-> D-Galactose + Melibiose  (cytosol)
   Genes: EFME1039_RS10840 or WP_002319101.1

11. mannitol:NAD+ 1-oxidoreductase
   D-Mannitol + Nicotinamide adenine dinucleotide <-> proton + D-Mannose + Nicotinamide adenine dinucleotide - reduced  (cytosol)
   Genes: WP_002318371.1

12. Hexokinase (D-Mannose:ATP), EC 2.7.1.1, 2.7.1.7
   ATP + D-Mannose -> ADP + proton + D-Mannose 6-phosphate  (cytosol)

13. Phosphomannomutase, EC 5.4.2.8
   D-Mannose 1-phosphate <-> D-Mannose 6-phosphate  (cytosol)
   Genes: EFME1039_RS04120

14. Rhamnulose-1-phosphate aldolase, EC 4.1.2.19
   L-Rhamnulose 1-phosphate <-> Dihydroxyacetone phosphate + (S)-lactaldehyde  (cytosol)
   Genes: EFME1039_RS12875

15. D-Fructose 1-Phosphate D-Glyceraldehyde-3-Phosphate-Lyase, EC 4.1.2.13
   D-Fructose 1-phosphate <-> Dihydroxyacetone phosphate + D-Glyceraldehyde  (cytosol)
   Genes: EFME1039_RS15535 or EFME1039_RS14465

16. Triokinase, EC 2.7.1.28
   ATP + D-Glyceraldehyde -> ADP + Glyceraldehyde 3-phosphate + proton  (cytosol)
   Genes: WP_002319045.1 or EFME1039_RS10935 or EFME1039_RS10460

17. salicylaldehyde:NAD+ oxidoreductase
   Water + Nicotinamide adenine dinucleotide + Salicylaldehyde <-> 2 proton + Nicotinamide adenine dinucleotide - reduced + Salicylic acid, o-Hydroxybenzoic acid  (cytosol)
   Genes: E6A31_RS02070 or EFME1039_RS12425

18. xylose isomerase, EC 5.3.1.5
   D-glucose <-> D-Fructose  (cytosol)
   Genes: E6A31_RS08105 or EFME1039_RS10655

19. Hexokinase (D-Fructose:ATP), EC 2.7.1.1, 2.7.1.4
   ATP + D-Fructose -> ADP + D-Fructose 6-phosphate + proton  (cytosol)

20. Ketohexokinase, EC 2.7.1.3
   ATP + D-Fructose -> ADP + D-Fructose 1-phosphate + proton  (cytosol)
   Genes: EFME1039_RS12560

21. UTP:D-Tagatose 6-phosphate 1-phosphotransferase
   D-Tagatose 6-phosphate + UTP <-> proton + D-Tagatose 1,6-biphosphate + UDP  (cytosol)
   Genes: EFME1039_RS14785 or EFME1039_RS14105 or EFME1039_RS07365 or E6A31_RS02690

Subsystem: Fructose and mannose metabolism